One subsystem of Hyphomicrobium-nitrativorans (paromita98/RECONSTRUCTION-OF-GENOME-SCALE-METABOLIC-MODEL), a genome-scale metabolic model of Hyphomicrobium nitrativorans: 13 reactions and 3 genes.

1. S-adenosyl-L-methionine:3-hexaprenyl-4,5-dihydroxylate O-methyltransferase, EC 2.1.1.114
   S-Adenosyl-L-methionine + 3-Hexaprenyl-4,5-dihydroxybenzoate <-> H+ + S-Adenosyl-homocysteine + 3-Hexaprenyl-4-hydroxy-5-methoxybenzoate  (cytosol)
   Genes: NC_022997_1_684369_683614

2. S-adenosyl-L-methionine:2-nonaprenyl-3-methyl-5-hydroxy-6-methoxy-1,4-benzoquinone 3-O-methyltransferase, EC 2.1.1.64
   S-Adenosyl-L-methionine + 3-Demethylubiquinone-9 <-> S-Adenosyl-homocysteine + Ubiquinone-9  (cytosol)
   Genes: NC_022997_1_684333_683617

3. 5-demethylubiquinone-8 methyltransferase, EC 2.1.1.64
   S-Adenosyl-L-methionine + 2-Octaprenyl-3-methyl-5-hydroxy-6-methoxy-1,4-benzoquinol <-> H+ + S-Adenosyl-homocysteine + Ubiquinol-8  (cytosol)
   Genes: NC_022997_1_684333_683617

4. 3-demethylubiquinone-9 3-o-methyltransferase, EC 2.1.1.64
   S-Adenosyl-L-methionine + 2-Octaprenyl-3-methyl-5-hydroxy-6-methoxy-1,4-benzoquinone <-> H+ + S-Adenosyl-homocysteine + Ubiquinone-8  (cytosol)
   Genes: NC_022997_1_684333_683617

5. S-adenosyl-L-methionine:2-hexaprenyl-3-methyl-5-hydroxy-6-methoxy-1,4-benzoquinone 3-O-methyltransferase, EC 2.1.1.114
   S-Adenosyl-L-methionine + 2-Hexaprenyl-3-methyl-5-hydroxy-6-methoxy-1,4-benzoquinone <-> S-Adenosyl-homocysteine + Ubiquinone-6  (cytosol)
   Genes: NC_022997_1_684369_683614

6. S-adenosyl-L-methionine:3-Polyprenyl-4,5-dihydroxylate5-O-methyltransferase, EC 2.1.1.114
   S-Adenosyl-L-methionine + 3-Polyprenyl-4,5-dihydroxybenzoate <-> H+ + S-Adenosyl-homocysteine + 3-Polyprenyl-4-hydroxy-5-methoxybenzoate  (cytosol)
   Genes: NC_022997_1_684369_683614

7. R08781, EC 2.1.1.64
   S-Adenosyl-L-methionine + 2-Polyprenyl-3-methyl-5-hydroxy-6-methoxy-1,4-benzoquinone <-> H+ + S-Adenosyl-homocysteine + Q  (cytosol)
   Genes: NC_022997_1_684333_683617

8. rxn03391, EC 2.1.1.201
   S-Adenosyl-L-methionine + 2-Hexaprenyl-6-methoxy-1,4-benzoquinone -> H+ + S-Adenosyl-homocysteine + 2-Hexaprenyl-3-methyl-6-methoxy-1,4-benzoquinone  (cytosol)
   Genes: NC_022997_1_1574483_1573734

9. rxn03397_c0, EC 2.1.1.201
   S-Adenosyl-L-methionine + 2-Octaprenyl-6-methoxy-1,4-benzoquinone -> H+ + S-Adenosyl-homocysteine + 2-Octaprenyl-3-methyl-6-methoxy-1,4-benzoquinone  (cytosol)
   Genes: NC_022997_1_1574483_1573734

10. rxn03894, EC 2.5.1.39
   4-Hydroxybenzoate + all-trans-Hexaprenyl diphosphate -> H+ + PPi + 3-Hexaprenyl-4-hydroxybenzoate  (cytosol)

11. solanesyl-diphosphate:4-hydroxybenzoate nonaprenyltransferase, EC 2.5.1.39
   4-Hydroxybenzoate + Solanesyl diphosphate -> H+ + PPi + Nonaprenyl-4-hydroxybenzoate  (cytosol)

12. 2-Octaprenyl-6-methoxy-benzoquinol methylase, EC 2.1.1.201
   S-Adenosyl-L-methionine + 2-Octaprenyl-6-methoxy-1,4-benzoquinol -> H+ + S-Adenosyl-homocysteine + 2-Octaprenyl3-methyl-6-methoxy- 1,4-benzoquinol  (cytosol)
   Genes: NC_022997_1_1574483_1573734

13. R08774, EC 2.1.1.201
   S-Adenosyl-L-methionine + 2-Polyprenyl-6-methoxy-1,4-benzoquinone -> H+ + S-Adenosyl-homocysteine + 2-Polyprenyl-3-methyl-6-methoxy-1,4-benzoquinone  (cytosol)
   Genes: NC_022997_1_1574483_1573734

Genes: NC_022997_1_684369_683614, NC_022997_1_1574483_1573734, NC_022997_1_684333_683617

Subsystem: ubiquinol-6 biosynthesis from 4-aminobenzoate (yeast)